S1SBMLmodel (MolecularBioinformatics/NAD-GSMM): Glycolysis
Organism: Homo sapiens
3 reactions and 6 genes.

- ATP + D-Glucose => ADP + D-Glucose 6-phosphate + H in the unknownCompartment1. HEX1 ATP + alpha-D-Glucose --> ADP + alpha-D-Glucose 6-phosphate (EC 2.7.1.1, 2.7.1.2), encoded by HK1 or HK2 or HK3 or GCK.
- ATP + D-Fructose 6-phosphate => ADP + D-Fructose 1,6-bisphosphate + H in the unknownCompartment1. PFK ATP + beta-D-Fructose 6-phosphate --> ADP + beta-D-Fructose 1,6-bisphosphate (EC 2.7.1.11), encoded by PFKM.
- GDP + H + Phosphoenolpyruvate => GTP + Pyruvate in the unknownCompartment1. r0122  GDP + Phosphoenolpyruvate --> GTP + Pyruvate (EC 2.7.1.40), encoded by PKM.